AGORA2 Klebsiella pneumoniae subsp pneumoniae KPNIH11: Exchange and demand reactions
Organism: Klebsiella pneumoniae subsp pneumoniae KPNIH11
2 reactions.

Boundary reactions, cytoplasm, leaves the system: N-Methyl-2-oxoglutaramate.
Boundary reactions, extracellular, both ways: mucolactone.